One subsystem of output_orthofinder_from_UTI89 (PaulineGHG/aucomana), a genome-scale metabolic model of an organism or community that the file does not name: 10 reactions and 15 genes.

1. enolase
   2-phospho-D-glycerate ⇌ H2O + phosphoenolpyruvate  (cytosol)
   Genes: ECIAI1_2887

2. phosphoenolpyruvate carboxylase subunit
   phosphoenolpyruvate + hydrogencarbonate → phosphate + oxaloacetate  (cytosol)
   Genes: ECIAI1_4164

3. pyruvate kinase I
   H+ + phosphoenolpyruvate + ADP → pyruvate + ATP  (cytosol)
   Genes: (ECIAI1_1927) or (ECIAI1_1728)

4. phosphoenolpyruvate synthase
   H2O + ATP + pyruvate ⇌ 2 H+ + phosphate + phosphoenolpyruvate + AMP  (cytosol)
   Genes: ECIAI1_1756

5. putative electron transport protein YccM
   2 an oxidized ferredoxin [iron-sulfur] cluster + pyruvate + CoA ⇌ acetyl-CoA + CO2 + 2 a reduced ferredoxin [iron-sulfur] cluster + H+  (cytosol)
   Genes: ECIAI1_1034

6. 2,3-bisphosphoglycerate-independent phosphoglycerate mutase
   2-phospho-D-glycerate ⇌ 3-phospho-D-glycerate  (cytosol)
   Genes: (ECIAI1_0723) or (ECIAI1_3785)

7. hypothetical protein
   β-D-fructose 1,6-bisphosphate ⇌ glycerone phosphate + D-glyceraldehyde 3-phosphate  (cytosol)
   Genes: (ECIAI1_3045) or (ECIAI1_2171)

8. triosephosphate isomerase
   D-glyceraldehyde 3-phosphate ⇌ glycerone phosphate  (cytosol)
   Genes: ECIAI1_4124

9. glucose-6-phosphate isomerase
   D-glucopyranose 6-phosphate ⇌ β-D-fructofuranose 6-phosphate  (cytosol)
   Genes: ECIAI1_4250

10. carnitine operon protein CaiE
   hydrogencarbonate + H+ ⇌ CO2 + H2O  (cytosol)
   Genes: (ECIAI1_0037) or (ECIAI1_0124) or (ECIAI1_1227)

Subsystem: gluconeogenesis II (Methanobacterium thermoautotrophicum)